UDP-alpha-D-glucose biosynthesis I in an organism or community that the file does not name
Subsystem of azospira_genomic (mishakula-group/community_sampling), a genome-scale metabolic model of an organism or community that the file does not name. It holds 7 reactions and 2 genes.
The model file names no subsystems; reactions are grouped by the subsystem or pathway that their identifiers have in BiGG, VMH, KEGG or MetaCyc, so a group may be only a fragment of its pathway.

1. UTP:alpha-D-glucose-1-phosphate uridylyltransferase, EC 2.7.7.64, 2.7.7.9
   UTP0 [oryzae_c] + Glucose-1-phosphate0 [oryzae_c] + 0.01 oryzae_rxn00213_oryzae_c0_oryzae_c upper bound [fraction_reaction] <=> PPi0 [oryzae_c] + UDP-glucose0 [oryzae_c] + 0.01 oryzae_rxn00213_oryzae_c0_oryzae_c lower bound [fraction_reaction]
   Genes: oryzae_NC_016616_1_2853111_2852266

2. UTP:beta-L-arabinose-1-phosphate uridylyltransferase, EC 2.7.7.64, 2.7.7.9
   UTP0 [oryzae_c] + beta-L-Arabinose 1-phosphate0 [oryzae_c] + 0.01 oryzae_rxn06306_oryzae_c0_oryzae_c upper bound [fraction_reaction] <=> PPi0 [oryzae_c] + UDP-L-arabinose0 [oryzae_c] + 0.01 oryzae_rxn06306_oryzae_c0_oryzae_c lower bound [fraction_reaction]
   Genes: oryzae_NC_016616_1_2853111_2852266

3. alpha-D-Glucose 1-phosphate 1,6-phosphomutase, EC 5.4.2.2, 2.7.5.1
   Glucose-1-phosphate0 [oryzae_c] + 0.01 oryzae_PGMT_oryzae_c upper bound [fraction_reaction] <=> D-glucose-6-phosphate0 [oryzae_c] + 0.01 oryzae_PGMT_oryzae_c lower bound [fraction_reaction]
   Genes: oryzae_NC_016616_1_3582786_3584171

4. D-Ribose 1,5-phosphomutase, EC 5.4.2.2, 2.7.5.1
   Ribose 1-phosphate0 [oryzae_c] + 0.01 oryzae_rxn00778_oryzae_c0_oryzae_c upper bound [fraction_reaction] <=> ribose-5-phosphate0 [oryzae_c] + 0.01 oryzae_rxn00778_oryzae_c0_oryzae_c lower bound [fraction_reaction]
   Genes: oryzae_NC_016616_1_3582786_3584171

5. alpha-D-Hexose 1-phosphate 1,6-phosphomutase, EC 5.4.2.2, 2.7.5.1
   alpha-D-Hexose 1-phosphate0 [oryzae_c] + 0.01 oryzae_rxn02379_oryzae_c0_oryzae_c upper bound [fraction_reaction] <=> alpha-D-Hexose 6-phosphate0 [oryzae_c] + 0.01 oryzae_rxn02379_oryzae_c0_oryzae_c lower bound [fraction_reaction]
   Genes: oryzae_NC_016616_1_3582786_3584171

6. alpha-D-glucose 1,6-phosphomutase, EC 5.4.2.2, 2.7.5.1
   Glucose-1-phosphate0 [oryzae_c] + 0.01 oryzae_rxn12204_oryzae_c0_oryzae_c upper bound [fraction_reaction] <=> beta-D-Glucose 6-phosphate0 [oryzae_c] + 0.01 oryzae_rxn12204_oryzae_c0_oryzae_c lower bound [fraction_reaction]
   Genes: oryzae_NC_016616_1_3582786_3584171

7. D-Ribose 1,5-phosphomutase, EC 5.4.2.2, 2.7.5.1
   Ribose 1-phosphate0 [oryzae_c] + 0.01 oryzae_rxn15115_oryzae_c0_oryzae_c upper bound [fraction_reaction] <=> alpha-D-Ribose 5-phosphate0 [oryzae_c] + 0.01 oryzae_rxn15115_oryzae_c0_oryzae_c lower bound [fraction_reaction]
   Genes: oryzae_NC_016616_1_3582786_3584171